A KEGG organism pathway
Organism: Azospirillum sp. B510 (Prokaryotes > Bacteria > Alphaproteobacteria > Azospirillum)
Projected from a reference pathway through KEGG orthologs, so not all of it need apply to this organism.
Only part of this genome's gene assignments is listed here.

Reactions:
2-Chloroethanol => Chloroacetaldehyde. 2-Chloroethanol + 2 Ferricytochrome c <=> Chloroacetaldehyde + 2 Ferrocytochrome c + 2 H+ (R05285, EC 1.1.2.8). Catalysed by alcohol dehydrogenase (cytochrome c): AZL_a05260, AZL_b04560.
Chloroacetaldehyde => Chloroacetic acid. Chloroacetaldehyde + NAD+ + H2O <=> Chloroacetic acid + NADH + H+ (R05286, EC 1.2.1.3). Catalysed by aldehyde dehydrogenase (NAD+): AZL_b03600, AZL_b06190, AZL_c03200, AZL_d03890, AZL_e04130.
Chloroacetic acid => Glycolate. Chloroacetic acid + H2O <=> Glycolate + Hydrochloric acid (R05287, EC 3.8.1.2). Catalysed by 2-haloacid dehalogenase: AZL_c03240.
trans-3-Chloro-2-propene-1-ol => trans-3-Chloroallyl aldehyde. trans-3-Chloro-2-propene-1-ol + NAD+ <=> trans-3-Chloroallyl aldehyde + NADH + H+ (R05233, EC 1.1.1.1). Catalysed by alcohol dehydrogenase: adh (AZL_c00300); S-(hydroxymethyl)glutathione dehydrogenase / alcohol dehydrogenase: AZL_c02590; acetaldehyde dehydrogenase / alcohol dehydrogenase: adh (AZL_a08020).
trans-3-Chloroallyl aldehyde => trans-3-Chloroacrylic acid. trans-3-Chloroallyl aldehyde + H2O <=> trans-3-Chloroacrylic acid + 2 H+ (R05237, EC 1.2.1.3). Catalysed by aldehyde dehydrogenase (NAD+): AZL_b03600, AZL_b06190, AZL_c03200, AZL_d03890, AZL_e04130.
cis-3-Chloro-2-propene-1-ol => cis-3-Chloroallyl aldehyde. cis-3-Chloro-2-propene-1-ol + NAD+ <=> cis-3-Chloroallyl aldehyde + NADH + H+ (R05234, EC 1.1.1.1). Catalysed by alcohol dehydrogenase: adh; S-(hydroxymethyl)glutathione dehydrogenase / alcohol dehydrogenase: AZL_c02590; acetaldehyde dehydrogenase / alcohol dehydrogenase: adh.
cis-3-Chloroallyl aldehyde => cis-3-Chloroacrylic acid. cis-3-Chloroallyl aldehyde + H2O <=> cis-3-Chloroacrylic acid + 2 H+ (R05238, EC 1.2.1.3). Catalysed by aldehyde dehydrogenase (NAD+): AZL_b03600, AZL_b06190, AZL_c03200, AZL_d03890, AZL_e04130.
Acetylene => Ethylene. Acetylene + Reduced ferredoxin + 2 H+ + ATP + H2O <=> Ethylene + Oxidized ferredoxin + ADP + Orthophosphate (R05496, EC 1.18.6.1). Catalysed by nitrogenase molybdenum-iron protein alpha chain: nifD (AZL_007700); nitrogenase iron protein NifH: nifH (AZL_007710); nitrogenase molybdenum-iron protein beta chain: nifK (AZL_007690).

Name of this pathway: Chloroalkane and chloroalkene degradation - Azospirillum sp. B510
KEGG pathway azl00625
Class: Metabolism > Xenobiotics biodegradation and metabolism
